A KEGG organism pathway
Organism: Rhizobium etli CFN 42 (Prokaryotes > Bacteria > Alphaproteobacteria > Rhizobium)
The steps and any description are KEGG's general ones. This genome's genes are matched to them by orthology.

[Genes]
  mutS (RHE_CH00388): DNA mismatch repair protein [K03555]
  mutL (RHE_CH00848): DNA mismatch repair protein [K03572]
  uvrD2 (RHE_CH02819): DNA helicase II protein [K03657; EC 5.6.2.4]
  uvrD1 (RHE_CH00573): ATP-dependent DNA helicase protein [K03657; EC 5.6.2.4]
  xseA (RHE_CH00276): exodeoxyribonuclease VII large subunit protein [K03601; EC 3.1.11.6]
  RHE_CH00916: probable exodeoxyribonuclease VII small subunit protein [K03602; EC 3.1.11.6]
  recJ (RHE_CH01879): single-stranded-DNA-specific exonuclease protein [K07462; EC 3.1.-.-]
  ssb (RHE_CH02108): single-strand DNA binding protein [K03111]
  dnaEch2 (RHE_CH04083): DNA polymerase III alpha subunit protein [K02337; EC 2.7.7.7]
  dnaEch1 (RHE_CH01627): DNA polymerase III alpha subunit protein [K02337; EC 2.7.7.7]
  dnaN (RHE_CH00318): DNA polymerase III, beta chain protein [K02338; EC 2.7.7.7]
  dnaX (RHE_CH00126): DNA polymerase III, tau subunit protein [K02343; EC 2.7.7.7]
  RHE_CH04118: putative DNA polymerase III, delta subunit protein [K02340; EC 2.7.7.7]
  holB (RHE_CH02159): DNA polymerase III delta prime subunit protein [K02341; EC 2.7.7.7]
  RHE_CH02833: probable DNA polymerase III, epsilon subunit protein [K02342; EC 2.7.7.7]
  dnaQ (RHE_CH00005): DNA polymerase III, epsilon chain protein [K02342; EC 2.7.7.7]
  RHE_PE00402: probable polymerase epsilon subunit protein [K02342; EC 2.7.7.7]
  RHE_CH01457: putative DNA polymerase III, chi subunit protein [K02339; EC 2.7.7.7]
  ligA (RHE_CH02835): DNA ligase (NAD+) protein [K01972; EC 6.5.1.2]

Name of this pathway: Mismatch repair - Rhizobium etli CFN 42
KEGG pathway ret03430
Class: Genetic Information Processing > Replication and repair

DNA mismatch repair (MMR) is a highly conserved biological pathway that plays a key role in maintaining genomic stability. MMR corrects DNA mismatches generated during DNA replication, thereby preventing mutations from becoming permanent in dividing cells. MMR also suppresses homologous recombination and was recently shown to play a role in DNA damage signaling. Defects in MMR are associated with genome-wide instability, predisposition to certain types of cancer including HNPCC, resistance to certain chemotherapeutic agents, and abnormalities in meiosis and sterility in mammalian systems. The Escherichia coli MMR pathway has been extensively studied and is well characterized. In E. coli, the mismatch-activated MutS-MutL-ATP complex licenses MutH to incise the nearest unmethylated GATC sequence. UvrD and an exonuclease generate a gap. This gap is filled by pol III and DNA ligase. The GATC sites are then methylated by Dam. Several human MMR proteins have been identified based on their homology to E. coli MMR proteins. These include human homologs of MutS and MutL. Although E. coli MutS and MutL proteins are homodimers, human MutS and MutL homologs are heterodimers. The role of hemimethylated dGATC sites as a signal for strand discrimination is not conserved from E. coli to human. Human MMR is presumed to be nick-directed in vivo, and is thought to discriminate daughter and template strands using a strand-specific nick.
